AGORA2 Salmonella enterica subsp enterica serovar Enteritidis str CDC 2010K 1791: Tryptophan metabolism
Organism: Salmonella enterica subsp enterica serovar Enteritidis str CDC 2010K 1791
9 reactions and 12 genes.

- 2 Acetyl-CoA <-> Acetoacetyl-CoA + CoA in the cytosol. Acetyl Coenzyme A C-Acetyltransferase (EC 2.3.1.9), encoded by (SEEE1791_RS32655 or SEEE1791_RS24560) or (SEEE1791_RS24560 or SEEE1791_RS30205 or SEEE1791_RS32655).
- chorismate + L-glutamine -> anthranilate + L-glutamate + H+ + Pyruvate in the cytosol. anthranilate synthase (EC 4.1.3.27), encoded by 886728.3.2377_2_5.peg or 886728.3.2378_1.peg.
- anthranilate + 5-Phospho-alpha-D-ribose 1-diphosphate -> Diphosphate + N-(5-Phospho-D-ribosyl)anthranilate in the cytosol. anthranilate phosphoribosyltransferase (EC 2.4.2.18), encoded by 886728.3.2377_2_5.peg.
- N-(5-Phospho-D-ribosyl)anthranilate <-> 1-(2-Carboxyphenylamino)-1-deoxy-D-ribulose 5-phosphate in the cytosol. phosphoribosylanthranilate isomerase (EC 5.3.1.24), encoded by 886728.3.2376_9_6.peg.
- 1-(2-Carboxyphenylamino)-1-deoxy-D-ribulose 5-phosphate + H+ -> C-(3-Indolyl)-glycerol 3-phosphate + CO2 + H2O in the cytosol. indole-3-glycerol-phosphate synthase (EC 4.1.1.48), encoded by 886728.3.2376_9_6.peg.
- C-(3-Indolyl)-glycerol 3-phosphate + L-serine -> Glyceraldehyde 3-phosphate + H2O + L-tryptophan in the cytosol. tryptophan synthase (indoleglycerol phosphate) (EC 4.2.1.20), encoded by 886728.3.2374_10.peg or 886728.3.2375_11.peg.
- C-(3-Indolyl)-glycerol 3-phosphate <-> Glyceraldehyde 3-phosphate + Indole in the cytosol. (1S,2R)-1-C-(indol-3-yl)glycerol 3-phosphate (EC 4.2.1.20), encoded by SEEE1791_RS34970 and SEEE1791_RS34975.
- Indole + L-serine -> H2O + L-tryptophan in the cytosol. tryptophan synthase (indole) (EC 4.2.1.122, 4.2.1.20), encoded by SEEE1791_RS34970 and SEEE1791_RS34975.
- chorismate + Ammonium -> anthranilate + H2O + H+ + Pyruvate in the cytosol. anthranilate synthase 2 (EC 4.1.3.27), encoded by SEEE1791_RS34985 and SEEE1791_RS34990.